Sialic Acid Metabolism in an organism or community that the file does not name
Subsystem of 2015_07_15_model (marichards/methanococcus), a genome-scale metabolic model of an organism or community that the file does not name. It holds 3 reactions and 3 genes.

1. D-Glucosamine 1-phosphate 1,6-phosphomutase (rxn01485_c0), EC 5.4.2.10, 5.4.2.2
   D-Glucosamine1-phosphate <=> D-Glucosamine_phosphate  (cytosol)
   Genes: mmp1077

2. UDP-N-acetyl-D-glucosamine 2-epimerase (rxn00292_c0), EC 5.1.3.14
   H2O + UDP-N-acetylglucosamine => UDP + N-Acetyl-D-mannosamine  (cytosol)
   Genes: mmp0705 or mmp0357

3. UDP-N-acetyl-D-glucosamine 2-epimerase (rxn00297_c0), EC 5.1.3.14
   UDP-N-acetylglucosamine <=> UDP-N-acetyl-D-mannosamine  (cytosol)
   Genes: mmp0705 or mmp0357

Genes: mmp1077, mmp0705, mmp0357